De Novo Triacylglycerol Biosynthesis TG(10:0/i-17:0/i-13:0) (PW141436)

Organism: Mus musculus
Category: Metabolic
Propagated by homology from PW033124

Summary:
A triglyceride (TG, triacylglycerol, TAG, or triacylglyceride) is an ester derived from glycerol and three fatty acids. Triglycerides are the main constituents of body fat in humans and other animals, as well as vegetable fat. They are also present in the blood to enable the bidirectional transference of adipose fat and blood glucose from the liver, and are a major component of human skin oils. (Wikipedia) De novo biosynthesis of triglycerides is also known as the phosphatidic acid pathway, and it is mainly associated with the liver and adipose tissue. All membrane-localized enzymes are coloured dark green in the image. First, dihydroxyacetone phosphate (or glycerone phosphate) from glycolysis is used by the cytosolic enzyme glycerol-3-phosphate dehydrogenase [NAD(+)] to synthesize sn-glycerol 3-phosphate. Second, the mitochondrial outer membrane enzyme glycerol-3-phosphate acyltransferase esterifies an acyl-group to the sn-1 position of sn-glycerol 3-phosphate to form 1-acyl-sn-glycerol 3-phosphate (lysophosphatidic acid or LPA). The next three steps are localized to the endoplasmic reticulum membrane. The enzyme 1-acyl-sn-glycerol-3-phosphate acyltransferase converts LPA into phosphatidic acid (1,2-diacyl-sn-glycerol 3-phosphate) by esterifying an acyl-group to the sn-2 position of the glycerol backbone. Next, magnesium-dependent phosphatidate phosphatase catalyzes the conversion of phosphatidic acid into diacylglycerol. Last, the enzyme diacylglycerol O-acyltransferase synthesizes triacylglycerol from diacylglycerol and a fatty acyl-CoA.

Reactions among these elements:
1. Dihydroxyacetone phosphate + NADH => Glycerol 3-phosphate + NAD; catalysed by Glycerol-3-phosphate dehydrogenase [NAD(+)], cytoplasmic (Gpd1)
2. Decanoyl-CoA + Glycerol 3-phosphate => Coenzyme A + LysoPA(10:0/0:0); catalysed by Glycerol-3-phosphate acyltransferase (Gpam), glycerol-3-phosphate acyltransferase
3. LysoPA(10:0/0:0) + Isoheptadecanoyl-CoA => Coenzyme A + PA(10:0/i-17:0); catalysed by 1-Acyl-sn-glycerol-3-phosphate acyltransferase (Agpat2)
4. PA(10:0/i-17:0) + Water => DG(10:0/i-17:0/0:0) + Phosphate; catalysed by Phosphatidate phosphatase (Lpin1)
5. DG(10:0/i-17:0/0:0) + Isotridecanoyl-CoA => TG(10:0/i-17:0/i-13:0) + Coenzyme A; catalysed by Diacylglycerol O-acyltransferase

Proteins:
Glycerol-3-phosphate dehydrogenase [NAD(+)], cytoplasmic (Gpd1, P13707); Glycerol-3-phosphate dehydrogenase [NAD(+)], cytoplasmic (Gpd1, Q5DTS5); Glycerol-3-phosphate acyltransferase; 1-acyl-sn-glycerol-3-phosphate acyltransferase

Genes in the diagram:
Gpam, Agpat1, Lpin1, Dgat1

Metabolites:
Coenzyme A; Decanoyl-CoA; DG(10:0/i-17:0/0:0); Dihydroxyacetone phosphate; Glycerol 3-phosphate; Hydrogen Ion; Isoheptadecanoyl-CoA; Isotridecanoyl-CoA; LysoPA(10:0/0:0); NAD; NADH; PA(10:0/i-17:0); Phosphate; TG(10:0/i-17:0/i-13:0); Water